One subsystem of AGORA2 Enterococcus faecalis 599, a genome-scale metabolic model of Enterococcus faecalis 599, version 2.01: 5 reactions and 8 genes.

1. Cystathionine Gamma-Lyase, EC 4.4.1.1
   H2O + selenomethionine <=> 2-Oxobutanoate + Methaneselenol + Ammonium  (cytosol)
   Genes: 1134784.3.1687.peg

2. Se-Adenosylselenohomocysteine Hydrolase, EC 3.3.1.1
   H2O + Se-Adenosylselenohomocysteine => Adenosine + Selenohomocysteine  (cytosol)
   Genes: HMPREF1327_RS11460 or WP_002375480.1

3. Selanocystathionine Beta-Synthase, EC 4.2.1.22
   Selenohomocysteine + L-serine => H2O + Selenocystathionine  (cytosol)
   Genes: HMPREF1327_RS12390

4. Selenophosphate Synthase, EC 2.7.9.3
   ATP + H2O + Selenide => AMP + phosphate + Selenophosphate  (cytosol)
   Genes: HMPREF1327_RS09915

5. selenocysteine synthase, EC 2.9.1.1
   Selenophosphate + L-Seryl-tRNA(Sec) => H+ + phosphate + L-Selenocysteinyl-tRNA(Sec)  (cytosol)
   Genes: HMPREF1327_RS09675 or WP_002378362.1 or WP_002384145.1

Subsystem: Selenoamino acid metabolism